Pathway: Biosynthesis of secondary metabolites - Chitinibacter bivalviorum (part 1 of 2)
KEGG pathway chiz01110
Organism: Chitinibacter bivalviorum (Prokaryotes > Bacteria > Betaproteobacteria > Chitinibacter)
Projected from a reference pathway through KEGG orthologs, so not all of it need apply to this organism.
Class: Pathway map

[Valine/isoleucine biosynthesis, pyruvate => valine / 2-oxobutanoate => isoleucine (module M00019, complete in this genome)]
(1) Pyruvate <=> (S)-2-Acetolactate. (S)-2-Acetolactate + CO2 <=> 2 Pyruvate (R00226, EC 2.2.1.6). Catalysed by acetolactate synthase I/II/III large subunit: ilvB (HQ393_16600); acetolactate synthase I/III small subunit: ilvN (HQ393_16595).
(2) (S)-2-Acetolactate <=> 3-Hydroxy-3-methyl-2-oxobutanoic acid (R05071, EC 1.1.1.86). Catalysed by ketol-acid reductoisomerase: ilvC (HQ393_16590).
(3) 3-Hydroxy-3-methyl-2-oxobutanoic acid <=> (R)-2,3-Dihydroxy-3-methylbutanoate. (R)-2,3-Dihydroxy-3-methylbutanoate + NADP+ <=> 3-Hydroxy-3-methyl-2-oxobutanoic acid + NADPH + H+ (R04440, EC 1.1.1.86). Catalysed by ketol-acid reductoisomerase: ilvC.
  Alternative to steps 2-3: (S)-2-Acetolactate => (R)-2,3-Dihydroxy-3-methylbutanoate. (R)-2,3-Dihydroxy-3-methylbutanoate + NADP+ <=> (S)-2-Acetolactate + NADPH + H+ (R04439, EC 1.1.1.86). Catalysed by ketol-acid reductoisomerase: ilvC.
(4) (R)-2,3-Dihydroxy-3-methylbutanoate <=> 3-Methyl-2-oxobutanoic acid. (R)-2,3-Dihydroxy-3-methylbutanoate <=> 3-Methyl-2-oxobutanoic acid + H2O (R04441, EC 4.2.1.9). Catalysed by dihydroxy-acid dehydratase: ilvD (HQ393_11040).
(5) 3-Methyl-2-oxobutanoic acid <=> L-Valine. L-Valine + 2-Oxoglutarate <=> 3-Methyl-2-oxobutanoic acid + L-Glutamate (R01214, EC 2.6.1.42). Catalysed by branched-chain amino acid aminotransferase: HQ393_09645.
(6) New starting compound: 2-Oxobutanoate <=> (S)-2-Aceto-2-hydroxybutanoate. Pyruvate + 2-Oxobutanoate <=> (S)-2-Aceto-2-hydroxybutanoate + CO2 (R08648, EC 2.2.1.6). Catalysed by acetolactate synthase I/II/III large subunit: ilvB; acetolactate synthase I/III small subunit: ilvN.
(7) (S)-2-Aceto-2-hydroxybutanoate <=> (R)-3-Hydroxy-3-methyl-2-oxopentanoate (R05069, EC 1.1.1.86). Catalysed by ketol-acid reductoisomerase: ilvC.
(8) (R)-3-Hydroxy-3-methyl-2-oxopentanoate <=> (R)-2,3-Dihydroxy-3-methylpentanoate. (R)-2,3-Dihydroxy-3-methylpentanoate + NADP+ <=> (R)-3-Hydroxy-3-methyl-2-oxopentanoate + NADPH + H+ (R05068, EC 1.1.1.86). Catalysed by ketol-acid reductoisomerase: ilvC.
(9) (R)-2,3-Dihydroxy-3-methylpentanoate <=> (S)-3-Methyl-2-oxopentanoic acid. (R)-2,3-Dihydroxy-3-methylpentanoate <=> (S)-3-Methyl-2-oxopentanoic acid + H2O (R05070, EC 4.2.1.9). Catalysed by dihydroxy-acid dehydratase: ilvD.
(10) (S)-3-Methyl-2-oxopentanoic acid <=> L-Isoleucine. L-Isoleucine + 2-Oxoglutarate <=> (S)-3-Methyl-2-oxopentanoic acid + L-Glutamate (R02199, EC 2.6.1.42). Catalysed by branched-chain amino acid aminotransferase: HQ393_09645.

[Histidine biosynthesis, PRPP => histidine (module M00026, complete in this genome)]
(1) 5-Phospho-alpha-D-ribose 1-diphosphate <=> 1-(5-Phospho-D-ribosyl)-ATP. 1-(5-Phospho-D-ribosyl)-ATP + Diphosphate <=> ATP + 5-Phospho-alpha-D-ribose 1-diphosphate (R01071, EC 2.4.2.17). Catalysed by ATP phosphoribosyltransferase: HQ393_11565; ATP phosphoribosyltransferase regulatory subunit: HQ393_06355.
(2) 1-(5-Phospho-D-ribosyl)-ATP <=> Phosphoribosyl-AMP. 1-(5-Phospho-D-ribosyl)-ATP + H2O <=> Phosphoribosyl-AMP + Diphosphate (R04035, EC 3.6.1.31). Catalysed by phosphoribosyl-ATP pyrophosphohydrolase: HQ393_11645.
(3) Phosphoribosyl-AMP <=> 5-(5-Phospho-D-ribosylaminoformimino)-1-(5-phosphoribosyl)-imidazole-4-carboxamide. Phosphoribosyl-AMP + H2O <=> 5-(5-Phospho-D-ribosylaminoformimino)-1-(5-phosphoribosyl)-imidazole-4-carboxamide (R04037, EC 3.5.4.19). Catalysed by phosphoribosyl-AMP cyclohydrolase: hisI (HQ393_11640).
(4) 5-(5-Phospho-D-ribosylaminoformimino)-1-(5-phosphoribosyl)-imidazole-4-carboxamide <=> N-(5'-Phospho-D-1'-ribulosylformimino)-5-amino-1-(5''-phospho-D-ribosyl)-4-imidazolecarboxamide (R04640, EC 5.3.1.16). Catalysed by phosphoribosylformimino-5-aminoimidazole carboxamide ribotide isomerase: hisA (HQ393_11620).
(5) N-(5'-Phospho-D-1'-ribulosylformimino)-5-amino-1-(5''-phospho-D-ribosyl)-4-imidazolecarboxamide <=> D-erythro-1-(Imidazol-4-yl)glycerol 3-phosphate. N-(5'-Phospho-D-1'-ribulosylformimino)-5-amino-1-(5''-phospho-D-ribosyl)-4-imidazolecarboxamide + L-Glutamine <=> D-erythro-1-(Imidazol-4-yl)glycerol 3-phosphate + 1-(5'-Phosphoribosyl)-5-amino-4-imidazolecarboxamide + L-Glutamate (R04558, EC 4.3.2.10). Catalysed by imidazole glycerol-phosphate synthase subunit HisF: hisF (HQ393_11630); imidazole glycerol-phosphate synthase subunit HisH: hisH (HQ393_11615).
(6) D-erythro-1-(Imidazol-4-yl)glycerol 3-phosphate <=> 3-(Imidazol-4-yl)-2-oxopropyl phosphate. D-erythro-1-(Imidazol-4-yl)glycerol 3-phosphate <=> 3-(Imidazol-4-yl)-2-oxopropyl phosphate + H2O (R03457, EC 4.2.1.19). Catalysed by imidazoleglycerol-phosphate dehydratase: hisB (HQ393_11610).
(7) 3-(Imidazol-4-yl)-2-oxopropyl phosphate <=> L-Histidinol phosphate. L-Histidinol phosphate + 2-Oxoglutarate <=> 3-(Imidazol-4-yl)-2-oxopropyl phosphate + L-Glutamate (R03243, EC 2.6.1.9). Catalysed by histidinol-phosphate aminotransferase: HQ393_07710, HQ393_09570.
(8) L-Histidinol phosphate <=> L-Histidinol. L-Histidinol phosphate + H2O <=> L-Histidinol + Orthophosphate (R03013, EC 3.1.3.15). Catalysed by histidinol-phosphatase: hisN (HQ393_02540).
(9) L-Histidinol <=> L-Histidinal. L-Histidinol + NAD+ <=> L-Histidinal + NADH + H+ (R03012, EC 1.1.1.23). Catalysed by histidinol dehydrogenase: hisD (HQ393_11585).
(10) L-Histidinal <=> L-Histidine. L-Histidinal + H2O + NAD+ <=> L-Histidine + NADH + H+ (R01163, EC 1.1.1.23). Catalysed by histidinol dehydrogenase: hisD.

[Heme biosynthesis, plants and bacteria, glutamate => heme (module M00121, complete in this genome)]
(1) L-Glutamate <=> L-Glutamyl-tRNA(Glu). tRNA(Glu) + L-Glutamate + ATP <=> L-Glutamyl-tRNA(Glu) + Diphosphate + AMP (R05578, EC 6.1.1.17). Catalysed by glutamyl-tRNA synthetase: gltX (HQ393_09710).
(2) L-Glutamyl-tRNA(Glu) <=> (S)-4-Amino-5-oxopentanoate. L-Glutamyl-tRNA(Glu) + NADPH + H+ <=> (S)-4-Amino-5-oxopentanoate + tRNA(Glu) + NADP+ (R04109, EC 1.2.1.70). Catalysed by glutamyl-tRNA reductase: HQ393_11195.
(3) (S)-4-Amino-5-oxopentanoate <=> 5-Aminolevulinate. 5-Aminolevulinate <=> (S)-4-Amino-5-oxopentanoate (R02272, EC 5.4.3.8). Catalysed by glutamate-1-semialdehyde 2,1-aminomutase: hemL (HQ393_13635).
(4) 5-Aminolevulinate <=> Porphobilinogen. 2 5-Aminolevulinate <=> Porphobilinogen + 2 H2O (R00036, EC 4.2.1.24). Catalysed by porphobilinogen synthase: hemB (HQ393_11825).
(5) Porphobilinogen <=> Hydroxymethylbilane. 4 Porphobilinogen + H2O <=> Hydroxymethylbilane + 4 Ammonia (R00084, EC 2.5.1.61). Catalysed by hydroxymethylbilane synthase: hemC (HQ393_13830).
(6) Hydroxymethylbilane <=> Uroporphyrinogen III. Hydroxymethylbilane <=> Uroporphyrinogen III + H2O (R03165, EC 4.2.1.75). Catalysed by uroporphyrinogen-III synthase: HQ393_13825.
(7) Uroporphyrinogen III <=> Coproporphyrinogen III. Uroporphyrinogen III <=> Coproporphyrinogen III + 4 CO2 (R03197, EC 4.1.1.37). Catalysed by uroporphyrinogen decarboxylase: HQ393_02910.
(8) Coproporphyrinogen III <=> Protoporphyrinogen IX. Coproporphyrinogen III + Oxygen <=> Protoporphyrinogen IX + 2 CO2 + 2 H2O (R03220, EC 1.3.3.3). Catalysed by coproporphyrinogen III oxidase: hemF (HQ393_11145). Alternatively: Coproporphyrinogen III + 2 S-Adenosyl-L-methionine <=> Protoporphyrinogen IX + 2 CO2 + 2 L-Methionine + 2 5'-Deoxyadenosine (R06895, EC 1.3.98.3). Catalysed by oxygen-independent coproporphyrinogen III oxidase: hemN (HQ393_04205).
(9) Protoporphyrinogen IX => Protoporphyrin. Protoporphyrinogen IX + 3 Acceptor <=> Protoporphyrin + 3 Reduced acceptor (R12605, EC 1.3.99.-). Catalysed by protoporphyrinogen IX oxidase: hemJ (HQ393_13620).
(10) Protoporphyrin <=> Heme. Protoporphyrin + Fe2+ <=> Heme + 2 H+ (R00310, EC 4.98.1.1). Catalysed by protoporphyrin/coproporphyrin ferrochelatase: HQ393_04415.

[Ubiquinone biosynthesis, prokaryotes, chorismate (+ polyprenyl-PP) => ubiquinol (module M00117, complete in this genome)]
(1) Chorismate <=> 4-Hydroxybenzoate. 4-Hydroxybenzoate + Pyruvate <=> Chorismate (R01302, EC 4.1.3.40). Catalysed by chorismate lyase: HQ393_02825.
(2) 4-Hydroxybenzoate + all-trans-Polyprenyl diphosphate <=> 4-Hydroxy-3-polyprenylbenzoate. all-trans-Polyprenyl diphosphate + 4-Hydroxybenzoate <=> 4-Hydroxy-3-polyprenylbenzoate + Diphosphate (R05000, EC 2.5.1.39). Catalysed by 4-hydroxybenzoate polyprenyltransferase: ubiA (HQ393_02820).
(3) 4-Hydroxy-3-polyprenylbenzoate <=> 2-Polyprenylphenol. 2-Polyprenylphenol + CO2 <=> 4-Hydroxy-3-polyprenylbenzoate (R04985, EC 4.1.1.98). Catalysed by 4-hydroxy-3-polyprenylbenzoate decarboxylase: ubiD (HQ393_02420); flavin prenyltransferase: HQ393_01620.
(4) 2-Polyprenylphenol <=> 2-Polyprenyl-6-hydroxyphenol. 2-Polyprenylphenol + NADPH + H+ + Oxygen <=> 2-Polyprenyl-6-hydroxyphenol + NADP+ + H2O (R08768, EC 1.14.13.240). Catalysed by 2-polyprenylphenol 6-hydroxylase: HQ393_00085.
(5) 2-Polyprenyl-6-hydroxyphenol <=> 2-Polyprenyl-6-methoxyphenol. 2-Polyprenyl-6-hydroxyphenol + S-Adenosyl-L-methionine <=> 2-Polyprenyl-6-methoxyphenol + S-Adenosyl-L-homocysteine (R08769, EC 2.1.1.222). Catalysed by 2-polyprenyl-6-hydroxyphenyl methylase / 3-demethylubiquinone-9 3-methyltransferase: ubiG (HQ393_06825).
(6) 2-Polyprenyl-6-methoxyphenol <=> 2-Methoxy-6-all-trans-polyprenyl-1,4-benzoquinol. 2-Polyprenyl-6-methoxyphenol + Oxygen <=> 2-Methoxy-6-all-trans-polyprenyl-1,4-benzoquinol + H2O (R12658, EC 1.14.13.-). Catalysed by 2-octaprenyl-6-methoxyphenol hydroxylase: HQ393_04080.
(7) 2-Methoxy-6-all-trans-polyprenyl-1,4-benzoquinol <=> 5-Methoxy-2-methyl-3-(all-trans-polyprenyl)benzene-1,4-diol. S-Adenosyl-L-methionine + 2-Methoxy-6-all-trans-polyprenyl-1,4-benzoquinol <=> S-Adenosyl-L-homocysteine + 5-Methoxy-2-methyl-3-(all-trans-polyprenyl)benzene-1,4-diol (R09737, EC 2.1.1.201). Catalysed by demethylmenaquinone methyltransferase / 2-methoxy-6-polyprenyl-1,4-benzoquinol methylase: ubiE (HQ393_16030).
(8) 5-Methoxy-2-methyl-3-(all-trans-polyprenyl)benzene-1,4-diol <=> 3-Demethylubiquinol. 5-Methoxy-2-methyl-3-(all-trans-polyprenyl)benzene-1,4-diol + Reduced acceptor + Oxygen <=> 3-Demethylubiquinol + Acceptor + H2O (R12067, EC 1.14.99.60). Catalysed by 3-demethoxyubiquinol 3-hydroxylase: coq7 (HQ393_01185).
(9) 3-Demethylubiquinol <=> Ubiquinol. S-Adenosyl-L-methionine + 3-Demethylubiquinol <=> S-Adenosyl-L-homocysteine + Ubiquinol (R12657, EC 2.1.1.64). Catalysed by 2-polyprenyl-6-hydroxyphenyl methylase / 3-demethylubiquinone-9 3-methyltransferase: ubiG.

[Siroheme biosynthesis, glutamyl-tRNA => siroheme (module M00846, complete in this genome)]
(1) L-Glutamyl-tRNA(Glu) <=> (S)-4-Amino-5-oxopentanoate. Reaction R04109 (HQ393_11195), as in step 2 of module M00121.
(2) (S)-4-Amino-5-oxopentanoate <=> 5-Aminolevulinate. Reaction R02272 (hemL), as in step 3 of module M00121.
(3) 5-Aminolevulinate <=> Porphobilinogen. Reaction R00036 (hemB), as in step 4 of module M00121.
(4) Porphobilinogen <=> Hydroxymethylbilane. Reaction R00084 (hemC), as in step 5 of module M00121.
(5) Hydroxymethylbilane <=> Uroporphyrinogen III. Reaction R03165 (HQ393_13825), as in step 6 of module M00121.
(6) Uroporphyrinogen III <=> Precorrin 2. 2 S-Adenosyl-L-methionine + Uroporphyrinogen III <=> 2 S-Adenosyl-L-homocysteine + Precorrin 2 (R03194, EC 2.1.1.107). Catalysed by uroporphyrin-III C-methyltransferase / precorrin-2 dehydrogenase / sirohydrochlorin ferrochelatase: cobA (HQ393_09485); uroporphyrin-III C-methyltransferase: HQ393_13820.
(7) Precorrin 2 <=> Sirohydrochlorin. Precorrin 2 + NAD+ <=> Sirohydrochlorin + NADH + H+ (R03947, EC 1.3.1.76). Catalysed by uroporphyrin-III C-methyltransferase / precorrin-2 dehydrogenase / sirohydrochlorin ferrochelatase: cobA.
(8) Sirohydrochlorin <=> Siroheme. Siroheme + 2 H+ <=> Fe2+ + Sirohydrochlorin (R02864, EC 4.99.1.4). Catalysed by uroporphyrin-III C-methyltransferase / precorrin-2 dehydrogenase / sirohydrochlorin ferrochelatase: cobA.

[Ubiquinone biosynthesis, O2-independent, prokaryotes, chorismate (+ polyprenyl-PP) => ubiquinol (module M00989, complete in this genome)]
(1) Chorismate <=> 4-Hydroxybenzoate. Reaction R01302 (HQ393_02825), as in step 1 of module M00117.
(2) 4-Hydroxybenzoate + all-trans-Polyprenyl diphosphate <=> 4-Hydroxy-3-polyprenylbenzoate. Reaction R05000 (ubiA), as in step 2 of module M00117.
(3) 4-Hydroxy-3-polyprenylbenzoate <=> 2-Polyprenylphenol. Reaction R04985 (ubiD, HQ393_01620), as in step 3 of module M00117.
(4) 2-Polyprenylphenol <=> 2-Polyprenyl-6-hydroxyphenol. 2-Polyprenylphenol + Prephenate + Acceptor <=> 2-Polyprenyl-6-hydroxyphenol + Phenylpyruvate + CO2 + Reduced acceptor (R13439, EC 1.97.1.15). Catalysed by 2-(all-trans-polyprenyl)phenol 6-hydroxylase (prephenate) UbiU: HQ393_14445; 2-(all-trans-polyprenyl)phenol 6-hydroxylase (prephenate) UbiV: HQ393_14440.
(5) 2-Polyprenyl-6-hydroxyphenol <=> 2-Polyprenyl-6-methoxyphenol. Reaction R08769 (ubiG), as in step 5 of module M00117.
(6) 2-Polyprenyl-6-methoxyphenol <=> 2-Methoxy-6-all-trans-polyprenyl-1,4-benzoquinol. 2-Polyprenyl-6-methoxyphenol + Prephenate + Acceptor <=> 2-Methoxy-6-all-trans-polyprenyl-1,4-benzoquinol + Phenylpyruvate + CO2 + Reduced acceptor (R13440, EC 1.97.1.15). Catalysed by 2-(all-trans-polyprenyl)phenol 6-hydroxylase (prephenate) UbiU: HQ393_14445; 2-(all-trans-polyprenyl)phenol 6-hydroxylase (prephenate) UbiV: HQ393_14440.
(7) 2-Methoxy-6-all-trans-polyprenyl-1,4-benzoquinol <=> 5-Methoxy-2-methyl-3-(all-trans-polyprenyl)benzene-1,4-diol. Reaction R09737 (ubiE), as in step 7 of module M00117.
(8) 5-Methoxy-2-methyl-3-(all-trans-polyprenyl)benzene-1,4-diol <=> 3-Demethylubiquinol. 5-Methoxy-2-methyl-3-(all-trans-polyprenyl)benzene-1,4-diol + Prephenate + Acceptor <=> 3-Demethylubiquinol + Phenylpyruvate + CO2 + Reduced acceptor (R13441, EC 1.97.1.15). Catalysed by 2-(all-trans-polyprenyl)phenol 6-hydroxylase (prephenate) UbiU: HQ393_14445; 2-(all-trans-polyprenyl)phenol 6-hydroxylase (prephenate) UbiV: HQ393_14440.
(9) 3-Demethylubiquinol <=> Ubiquinol. Reaction R12657 (ubiG), as in step 9 of module M00117.

[Shikimate pathway, phosphoenolpyruvate + erythrose-4P => chorismate (module M00022, complete in this genome)]
(1) Phosphoenolpyruvate + D-Erythrose 4-phosphate <=> 2-Dehydro-3-deoxy-D-arabino-heptonate 7-phosphate. Phosphoenolpyruvate + D-Erythrose 4-phosphate + H2O <=> 2-Dehydro-3-deoxy-D-arabino-heptonate 7-phosphate + Orthophosphate (R01826, EC 2.5.1.54). Catalysed by 3-deoxy-7-phosphoheptulonate synthase: aroG (HQ393_13070); 3-deoxy-7-phosphoheptulonate synthase: aroF (HQ393_05245).
(2) 2-Dehydro-3-deoxy-D-arabino-heptonate 7-phosphate <=> 3-Dehydroquinate. 2-Dehydro-3-deoxy-D-arabino-heptonate 7-phosphate <=> 3-Dehydroquinate + Orthophosphate (R03083, EC 4.2.3.4). Catalysed by 3-dehydroquinate synthase: aroB (HQ393_16535).
(3) 3-Dehydroquinate <=> 3-Dehydroshikimate. 3-Dehydroquinate <=> 3-Dehydroshikimate + H2O (R03084, EC 4.2.1.10). Catalysed by 3-dehydroquinate dehydratase II: aroQ (HQ393_01880).
(4) 3-Dehydroshikimate <=> Shikimate. Shikimate + NADP+ <=> 3-Dehydroshikimate + NADPH + H+ (R02413, EC 1.1.1.25). Catalysed by shikimate dehydrogenase: aroE (HQ393_01795).
(5) Shikimate <=> Shikimate 3-phosphate. ATP + Shikimate <=> ADP + Shikimate 3-phosphate (R02412, EC 2.7.1.71). Catalysed by shikimate kinase: HQ393_16530.
(6) Shikimate 3-phosphate <=> 5-O-(1-Carboxyvinyl)-3-phosphoshikimate. Phosphoenolpyruvate + Shikimate 3-phosphate <=> Orthophosphate + 5-O-(1-Carboxyvinyl)-3-phosphoshikimate (R03460, EC 2.5.1.19). Catalysed by 3-phosphoshikimate 1-carboxyvinyltransferase: aroA (HQ393_09665).
(7) 5-O-(1-Carboxyvinyl)-3-phosphoshikimate <=> Chorismate. 5-O-(1-Carboxyvinyl)-3-phosphoshikimate <=> Chorismate + Orthophosphate (R01714, EC 4.2.3.5). Catalysed by chorismate synthase: aroC (HQ393_00370).

[Tryptophan biosynthesis, chorismate => tryptophan (module M00023, complete in this genome)]
(1) Chorismate <=> Anthranilate. Chorismate + Ammonia <=> Anthranilate + Pyruvate + H2O (R00985, EC 4.1.3.27). Catalysed by anthranilate synthase component I: HQ393_06440; anthranilate synthase component II: HQ393_02240, HQ393_06445. Alternatively: Chorismate + L-Glutamine <=> Anthranilate + Pyruvate + L-Glutamate (R00986, EC 4.1.3.27). Catalysed by anthranilate synthase component I: HQ393_06440; anthranilate synthase component II: HQ393_02240, HQ393_06445.
(2) Anthranilate <=> N-(5-Phospho-D-ribosyl)anthranilate. N-(5-Phospho-D-ribosyl)anthranilate + Diphosphate <=> Anthranilate + 5-Phospho-alpha-D-ribose 1-diphosphate (R01073, EC 2.4.2.18). Catalysed by anthranilate phosphoribosyltransferase: trpD (HQ393_06450).
(3) N-(5-Phospho-D-ribosyl)anthranilate <=> 1-(2-Carboxyphenylamino)-1-deoxy-D-ribulose 5-phosphate (R03509, EC 5.3.1.24). Catalysed by phosphoribosylanthranilate isomerase: HQ393_05305.
(4) 1-(2-Carboxyphenylamino)-1-deoxy-D-ribulose 5-phosphate <=> Indoleglycerol phosphate. 1-(2-Carboxyphenylamino)-1-deoxy-D-ribulose 5-phosphate <=> Indoleglycerol phosphate + CO2 + H2O (R03508, EC 4.1.1.48). Catalysed by indole-3-glycerol phosphate synthase: trpC (HQ393_06460).
(5) Indoleglycerol phosphate <=> L-Tryptophan. L-Serine + Indoleglycerol phosphate <=> L-Tryptophan + D-Glyceraldehyde 3-phosphate + H2O (R02722, EC 4.2.1.20). Catalysed by tryptophan synthase alpha chain: HQ393_05295; tryptophan synthase beta chain: trpB (HQ393_05300).

[Glyoxylate cycle (module M00012, complete in this genome)]
(1) Acetyl-CoA + Oxaloacetate <=> Citrate. Citrate + CoA <=> Acetyl-CoA + H2O + Oxaloacetate (R00351, EC 2.3.3.1). Catalysed by citrate synthase: gltA (HQ393_02990).
(2) Citrate <=> cis-Aconitate. Citrate <=> cis-Aconitate + H2O (R01325, EC 4.2.1.3). Catalysed by aconitate hydratase 2 / 2-methylisocitrate dehydratase: acnB (HQ393_04330).
(3) cis-Aconitate <=> Isocitrate. Isocitrate <=> cis-Aconitate + H2O (R01900, EC 4.2.1.3). Catalysed by aconitate hydratase 2 / 2-methylisocitrate dehydratase: acnB.
(4) Isocitrate <=> Glyoxylate. Isocitrate <=> Succinate + Glyoxylate (R00479, EC 4.1.3.1). Catalysed by isocitrate/methylisocitrate lyase: aceA (HQ393_00965).
(5) Acetyl-CoA + Glyoxylate <=> (S)-Malate. (S)-Malate + CoA <=> Acetyl-CoA + H2O + Glyoxylate (R00472, EC 2.3.3.9). Catalysed by malate synthase: HQ393_00960.
(6) (S)-Malate <=> Oxaloacetate. (S)-Malate + NAD+ <=> Oxaloacetate + NADH + H+ (R00342, EC 1.1.1.37). Catalysed by malate dehydrogenase: HQ393_02955.

[Threonine biosynthesis, aspartate => homoserine => threonine (module M00018, complete in this genome)]
(1) L-Aspartate <=> 4-Phospho-L-aspartate. ATP + L-Aspartate <=> ADP + 4-Phospho-L-aspartate (R00480, EC 2.7.2.4). Catalysed by aspartate kinase: HQ393_00040.
(2) 4-Phospho-L-aspartate <=> L-Aspartate 4-semialdehyde. L-Aspartate 4-semialdehyde + Orthophosphate + NADP+ <=> 4-Phospho-L-aspartate + NADPH + H+ (R02291, EC 1.2.1.11). Catalysed by aspartate-semialdehyde dehydrogenase: asd (HQ393_01650), HQ393_03720.
(3) L-Aspartate 4-semialdehyde <=> L-Homoserine. L-Homoserine + NAD+ <=> L-Aspartate 4-semialdehyde + NADH + H+ (R01773, EC 1.1.1.3). Catalysed by homoserine dehydrogenase: HQ393_01285. Alternatively: L-Homoserine + NADP+ <=> L-Aspartate 4-semialdehyde + NADPH + H+ (R01775, EC 1.1.1.3). Catalysed by homoserine dehydrogenase: HQ393_01285.
(4) L-Homoserine <=> O-Phospho-L-homoserine. ATP + L-Homoserine <=> ADP + O-Phospho-L-homoserine (R01771, EC 2.7.1.39). Catalysed by homoserine kinase type II: HQ393_13915.
(5) O-Phospho-L-homoserine <=> L-Threonine. O-Phospho-L-homoserine + H2O <=> L-Threonine + Orthophosphate (R01466, EC 4.2.3.1). Catalysed by threonine synthase: HQ393_01280.

[Leucine biosynthesis, 2-oxoisovalerate => 2-oxoisocaproate (module M00432, complete in this genome)]
(1) 3-Methyl-2-oxobutanoic acid + Acetyl-CoA <=> alpha-Isopropylmalate. alpha-Isopropylmalate + CoA <=> Acetyl-CoA + 3-Methyl-2-oxobutanoic acid + H2O (R01213, EC 2.3.3.13). Catalysed by 2-isopropylmalate synthase: HQ393_16570.
(2) alpha-Isopropylmalate <=> (2R,3S)-3-Isopropylmalate. alpha-Isopropylmalate <=> 2-Isopropylmaleate + H2O (R03968, EC 4.2.1.33). Catalysed by 3-isopropylmalate/(R)-2-methylmalate dehydratase large subunit: leuC (HQ393_03690); 3-isopropylmalate/(R)-2-methylmalate dehydratase small subunit: leuD (HQ393_03700). Then: (2R,3S)-3-Isopropylmalate <=> 2-Isopropylmaleate + H2O (R04001, EC 4.2.1.33). Catalysed by 3-isopropylmalate/(R)-2-methylmalate dehydratase large subunit: leuC; 3-isopropylmalate/(R)-2-methylmalate dehydratase small subunit: leuD.
(3) (2R,3S)-3-Isopropylmalate => 4-Methyl-2-oxopentanoate. (2R,3S)-3-Isopropylmalate + NAD+ <=> (2S)-2-Isopropyl-3-oxosuccinate + NADH + H+ (R04426, EC 1.1.1.85). Catalysed by 3-isopropylmalate dehydrogenase: leuB (HQ393_03710). Then: 4-Methyl-2-oxopentanoate + CO2 <=> (2S)-2-Isopropyl-3-oxosuccinate (R01652). Non-enzymatic.

[dTDP-L-Rha biosynthesis, Glc-1P => dTDP-L-Rha (module M00793, complete in this genome)]
(1) D-Glucose 1-phosphate <=> dTDP-glucose. dTTP + D-Glucose 1-phosphate <=> Diphosphate + dTDP-glucose (R02328, EC 2.7.7.24). Catalysed by glucose-1-phosphate thymidylyltransferase: rfbA (HQ393_08070).
(2) dTDP-glucose <=> dTDP-4-oxo-6-deoxy-D-glucose. dTDP-glucose <=> dTDP-4-oxo-6-deoxy-D-glucose + H2O (R06513, EC 4.2.1.46). Catalysed by dTDP-glucose 4,6-dehydratase: rfbB (HQ393_01385), rfbB (HQ393_08080).
(3) dTDP-4-oxo-6-deoxy-D-glucose <=> dTDP-4-dehydro-beta-L-rhamnose (R06514, EC 5.1.3.13). Catalysed by dTDP-4-dehydrorhamnose 3,5-epimerase: HQ393_01395, rfbC (HQ393_03480), rfbC (HQ393_08065).
(4) dTDP-4-dehydro-beta-L-rhamnose <=> dTDP-L-rhamnose. dTDP-L-rhamnose + NADP+ <=> dTDP-4-dehydro-beta-L-rhamnose + NADPH + H+ (R02777, EC 1.1.1.133). Catalysed by dTDP-4-dehydrorhamnose reductase: HQ393_01425, rfbD (HQ393_08075).

[Phenylalanine biosynthesis, chorismate => phenylpyruvate => phenylalanine (module M00024, complete in this genome)]
(1) Chorismate <=> Prephenate (R01715, EC 5.4.99.5). Catalysed by chorismate mutase: HQ393_15295; chorismate mutase / prephenate dehydratase: pheA (HQ393_07725).
(2) Prephenate <=> Phenylpyruvate. Prephenate <=> Phenylpyruvate + H2O + CO2 (R01373, EC 4.2.1.51). Catalysed by chorismate mutase / prephenate dehydratase: pheA.
(3) Phenylpyruvate <=> L-Phenylalanine. L-Phenylalanine + 2-Oxoglutarate <=> Phenylpyruvate + L-Glutamate (R00694, EC 2.6.1.57, 2.6.1.9). Catalysed by histidinol-phosphate aminotransferase: HQ393_07710, HQ393_09570; aromatic-amino-acid transaminase: HQ393_16440.

[Cysteine biosynthesis, serine => cysteine (module M00021, complete in this genome)]
(1) L-Serine <=> O-Acetyl-L-serine. L-Serine + Acetyl-CoA <=> O-Acetyl-L-serine + CoA (R00586, EC 2.3.1.30). Catalysed by serine O-acetyltransferase: HQ393_03495, HQ393_05720, cysE (HQ393_08625).
(2) O-Acetyl-L-serine + Hydrogen sulfide <=> L-Cysteine. O-Acetyl-L-serine + Hydrogen sulfide <=> L-Cysteine + Acetate (R00897, EC 2.5.1.47). Catalysed by cysteine synthase: HQ393_00755, cysK (HQ393_16275).

[Riboflavin biosynthesis, plants and bacteria, GTP => riboflavin/FMN/FAD (module M00125, partly present)]
(1) GTP <=> 2,5-Diamino-6-(5-phospho-D-ribosylamino)pyrimidin-4(3H)-one. GTP + 4 H2O <=> Formate + 2,5-Diamino-6-(5-phospho-D-ribosylamino)pyrimidin-4(3H)-one + 2 Orthophosphate (R00425, EC 3.5.4.25). Catalysed by 3,4-dihydroxy 2-butanone 4-phosphate synthase / GTP cyclohydrolase II: ribB (HQ393_04705).
(2) 2,5-Diamino-6-(5-phospho-D-ribosylamino)pyrimidin-4(3H)-one <=> 5-Amino-6-(5'-phosphoribosylamino)uracil. 2,5-Diamino-6-(5-phospho-D-ribosylamino)pyrimidin-4(3H)-one + H2O <=> 5-Amino-6-(5'-phosphoribosylamino)uracil + Ammonia (R03459, EC 3.5.4.26). Catalysed by diaminohydroxyphosphoribosylaminopyrimidine deaminase / 5-amino-6-(5-phosphoribosylamino)uracil reductase: ribD (HQ393_04720).
(3) 5-Amino-6-(5'-phosphoribosylamino)uracil <=> 5-Amino-6-(5'-phospho-D-ribitylamino)uracil. 5-Amino-6-(5'-phospho-D-ribitylamino)uracil + NADP+ <=> 5-Amino-6-(5'-phosphoribosylamino)uracil + NADPH + H+ (R03458, EC 1.1.1.193). Catalysed by diaminohydroxyphosphoribosylaminopyrimidine deaminase / 5-amino-6-(5-phosphoribosylamino)uracil reductase: ribD.
(4) 5-Amino-6-(5'-phospho-D-ribitylamino)uracil <=> 5-Amino-6-(1-D-ribitylamino)uracil. Reaction R07280. No gene is listed for this step.
(5) New starting compound: D-Ribulose 5-phosphate <=> L-3,4-Dihydroxybutan-2-one 4-phosphate. D-Ribulose 5-phosphate <=> L-3,4-Dihydroxybutan-2-one 4-phosphate + Formate (R07281, EC 4.1.99.12). Catalysed by 3,4-dihydroxy 2-butanone 4-phosphate synthase / GTP cyclohydrolase II: ribB.
(6) 5-Amino-6-(1-D-ribitylamino)uracil + L-3,4-Dihydroxybutan-2-one 4-phosphate <=> 6,7-Dimethyl-8-(D-ribityl)lumazine. 5-Amino-6-(1-D-ribitylamino)uracil + L-3,4-Dihydroxybutan-2-one 4-phosphate <=> 6,7-Dimethyl-8-(D-ribityl)lumazine + 2 H2O + Orthophosphate (R04457, EC 2.5.1.78). Catalysed by 6,7-dimethyl-8-ribityllumazine synthase: HQ393_04700.
(7) 6,7-Dimethyl-8-(D-ribityl)lumazine <=> Riboflavin. 2 6,7-Dimethyl-8-(D-ribityl)lumazine <=> Riboflavin + 5-Amino-6-(1-D-ribitylamino)uracil (R00066, EC 2.5.1.9). Catalysed by riboflavin synthase: HQ393_04710.
(8) Riboflavin <=> FMN. ATP + Riboflavin <=> ADP + FMN (R00549, EC 2.7.1.26). Catalysed by riboflavin kinase / FMN adenylyltransferase: HQ393_04315.
(9) FMN <=> FAD. ATP + FMN <=> Diphosphate + FAD (R00161, EC 2.7.7.2). Catalysed by riboflavin kinase / FMN adenylyltransferase: HQ393_04315.

[C5 isoprenoid biosynthesis, non-mevalonate pathway (module M00096, partly present)]
(1) D-Glyceraldehyde 3-phosphate + Pyruvate <=> 1-Deoxy-D-xylulose 5-phosphate. Pyruvate + D-Glyceraldehyde 3-phosphate <=> 1-Deoxy-D-xylulose 5-phosphate + CO2 (R05636, EC 2.2.1.7). Catalysed by 1-deoxy-D-xylulose-5-phosphate synthase: dxs (HQ393_02515).
(2) 1-Deoxy-D-xylulose 5-phosphate <=> 2-C-Methyl-D-erythritol 4-phosphate. 2-C-Methyl-D-erythritol 4-phosphate + NADP+ <=> 1-Deoxy-D-xylulose 5-phosphate + NADPH + H+ (R05688, EC 1.1.1.267). Catalysed by 1-deoxy-D-xylulose-5-phosphate reductoisomerase: HQ393_06220.
(3) 2-C-Methyl-D-erythritol 4-phosphate <=> 4-(Cytidine 5'-diphospho)-2-C-methyl-D-erythritol. 2-C-Methyl-D-erythritol 4-phosphate + CTP <=> 4-(Cytidine 5'-diphospho)-2-C-methyl-D-erythritol + Diphosphate (R05633, EC 2.7.7.60). Catalysed by 2-C-methyl-D-erythritol 4-phosphate cytidylyltransferase: HQ393_09335.
(4) 4-(Cytidine 5'-diphospho)-2-C-methyl-D-erythritol <=> 2-Phospho-4-(cytidine 5'-diphospho)-2-C-methyl-D-erythritol. 4-(Cytidine 5'-diphospho)-2-C-methyl-D-erythritol + ATP <=> 2-Phospho-4-(cytidine 5'-diphospho)-2-C-methyl-D-erythritol + ADP (R05634, EC 2.7.1.148). Catalysed by 4-diphosphocytidyl-2-C-methyl-D-erythritol kinase: ispE (HQ393_12030).
(5) 2-Phospho-4-(cytidine 5'-diphospho)-2-C-methyl-D-erythritol <=> 2-C-Methyl-D-erythritol 2,4-cyclodiphosphate. 2-Phospho-4-(cytidine 5'-diphospho)-2-C-methyl-D-erythritol <=> 2-C-Methyl-D-erythritol 2,4-cyclodiphosphate + CMP (R05637, EC 4.6.1.12). Catalysed by 2-C-methyl-D-erythritol 2,4-cyclodiphosphate synthase: HQ393_01130.
(6) 2-C-Methyl-D-erythritol 2,4-cyclodiphosphate <=> 1-Hydroxy-2-methyl-2-butenyl 4-diphosphate. 2-C-Methyl-D-erythritol 2,4-cyclodiphosphate + 2 Reduced ferredoxin <=> 1-Hydroxy-2-methyl-2-butenyl 4-diphosphate + H2O + 2 Oxidized ferredoxin (R08689, EC 1.17.7.1). Catalysed by (E)-4-hydroxy-3-methylbut-2-enyl-diphosphate synthase: ispG (HQ393_06405). Alternatively: 1-Hydroxy-2-methyl-2-butenyl 4-diphosphate + H2O + Oxidized flavodoxin <=> 2-C-Methyl-D-erythritol 2,4-cyclodiphosphate + Reduced flavodoxin (R10859, EC 1.17.7.3). Catalysed by (E)-4-hydroxy-3-methylbut-2-enyl-diphosphate synthase: ispG.
(7) 1-Hydroxy-2-methyl-2-butenyl 4-diphosphate <=> Isopentenyl diphosphate. 1-Hydroxy-2-methyl-2-butenyl 4-diphosphate + 2 Reduced ferredoxin + 2 H+ <=> Isopentenyl diphosphate + 2 Oxidized ferredoxin + H2O (R05884, EC 1.17.7.4). Catalysed by 4-hydroxy-3-methylbut-2-en-1-yl diphosphate reductase: ispH (HQ393_04300).
(8) Isopentenyl diphosphate <=> Dimethylallyl diphosphate. Reaction R01123. No gene is listed for this step.

[Lysine biosynthesis, DAP aminotransferase pathway, aspartate => lysine (module M00527, partly present)]
(1) L-Aspartate <=> 4-Phospho-L-aspartate. Reaction R00480 (HQ393_00040), as in step 1 of module M00018.
(2) 4-Phospho-L-aspartate <=> L-Aspartate 4-semialdehyde. Reaction R02291 (asd, HQ393_03720), as in step 2 of module M00018.
(3) L-Aspartate 4-semialdehyde <=> (2S,4S)-4-Hydroxy-2,3,4,5-tetrahydrodipicolinate. L-Aspartate 4-semialdehyde + Pyruvate <=> (2S,4S)-4-Hydroxy-2,3,4,5-tetrahydrodipicolinate + H2O (R10147, EC 4.3.3.7). Catalysed by 4-hydroxy-tetrahydrodipicolinate synthase: HQ393_02165, HQ393_04180.
(4) (2S,4S)-4-Hydroxy-2,3,4,5-tetrahydrodipicolinate <=> 2,3,4,5-Tetrahydrodipicolinate. 2,3,4,5-Tetrahydrodipicolinate + NAD+ + H2O <=> (2S,4S)-4-Hydroxy-2,3,4,5-tetrahydrodipicolinate + NADH + H+ (R04198, EC 1.17.1.8). Catalysed by 4-hydroxy-tetrahydrodipicolinate reductase: dapB (HQ393_08335). Alternatively: 2,3,4,5-Tetrahydrodipicolinate + NADP+ + H2O <=> (2S,4S)-4-Hydroxy-2,3,4,5-tetrahydrodipicolinate + NADPH + H+ (R04199, EC 1.17.1.8). Catalysed by 4-hydroxy-tetrahydrodipicolinate reductase: dapB.
(5) 2,3,4,5-Tetrahydrodipicolinate <=> LL-2,6-Diaminoheptanedioate. Reaction R07613. No gene is listed for this step.
(6) LL-2,6-Diaminoheptanedioate <=> meso-2,6-Diaminoheptanedioate (R02735, EC 5.1.1.7). Catalysed by diaminopimelate epimerase: dapF (HQ393_05815).
(7) meso-2,6-Diaminoheptanedioate <=> L-Lysine. meso-2,6-Diaminoheptanedioate <=> L-Lysine + CO2 (R00451, EC 4.1.1.20). Catalysed by diaminopimelate decarboxylase: lysA (HQ393_03170).

[Ornithine-ammonia cycle (module M00978, partly present)]
(1) Ammonia <=> L-Glutamine. ATP + L-Glutamate + Ammonia <=> ADP + Orthophosphate + L-Glutamine (R00253, EC 6.3.1.2). Catalysed by glutamine synthetase: glnA (HQ393_01785).
(2) L-Glutamine <=> Carbamoyl phosphate. 2 ATP + L-Glutamine + HCO3- + H2O <=> 2 ADP + Orthophosphate + L-Glutamate + Carbamoyl phosphate (R00575, EC 6.3.5.5). Catalysed by carbamoyl-phosphate synthase large subunit: carB (HQ393_08985); carbamoyl-phosphate synthase small subunit: carA (HQ393_08990).
(3) Carbamoyl phosphate <=> L-Citrulline. Carbamoyl phosphate + L-Ornithine <=> Orthophosphate + L-Citrulline (R01398, EC 2.1.3.3). Catalysed by ornithine carbamoyltransferase: argF (HQ393_07535).
(4) L-Citrulline <=> N-(L-Arginino)succinate. ATP + L-Citrulline + L-Aspartate <=> AMP + Diphosphate + N-(L-Arginino)succinate (R01954, EC 6.3.4.5). Catalysed by argininosuccinate synthase: HQ393_07545.
(5) N-(L-Arginino)succinate <=> L-Arginine. N-(L-Arginino)succinate <=> Fumarate + L-Arginine (R01086, EC 4.3.2.1). Catalysed by argininosuccinate lyase: argH (HQ393_12115).
(6) L-Arginine <=> CO2 + Ammonia. Reaction R13308. No gene is listed for this step.

[Pantothenate biosynthesis, valine/L-aspartate => pantothenate (module M00119, partly present)]
(1) L-Valine <=> 3-Methyl-2-oxobutanoic acid. Reaction R01214 (HQ393_09645), as in step 5 of module M00019.
(2) 3-Methyl-2-oxobutanoic acid <=> 2-Dehydropantoate. 5,10-Methylenetetrahydrofolate + 3-Methyl-2-oxobutanoic acid + H2O <=> Tetrahydrofolate + 2-Dehydropantoate (R01226, EC 2.1.2.11). Catalysed by 3-methyl-2-oxobutanoate hydroxymethyltransferase: panB (HQ393_09840).
(3) 2-Dehydropantoate <=> (R)-Pantoate. Reaction R02472. No gene is listed for this step.
(4) New starting compound: L-Aspartate <=> beta-Alanine. L-Aspartate <=> beta-Alanine + CO2 (R00489, EC 4.1.1.11). Catalysed by aspartate 1-decarboxylase: HQ393_11220.
(5) (R)-Pantoate + beta-Alanine <=> Pantothenate. ATP + (R)-Pantoate + beta-Alanine <=> AMP + Diphosphate + Pantothenate (R02473, EC 6.3.2.1). Catalysed by pantoate--beta-alanine ligase: HQ393_09830.

[Trehalose biosynthesis, D-glucose-1P => trehalose (module M00565, partly present)]
(1) D-Glucose 1-phosphate <=> ADP-glucose. ATP + D-Glucose 1-phosphate <=> Diphosphate + ADP-glucose (R00948, EC 2.7.7.27). Catalysed by glucose-1-phosphate adenylyltransferase: glgC (HQ393_08595).
(2) ADP-glucose <=> Amylose. ADP-glucose + Amylose <=> ADP + Amylose (R02421, EC 2.4.1.21). Catalysed by starch synthase: glgA (HQ393_08590).
(3) Amylose <=> Starch (R02110, EC 2.4.1.18). Catalysed by 1,4-alpha-glucan branching enzyme: glgB (HQ393_08610).
(4) Starch <=> Maltodextrin. Reaction R11261. No gene is listed for this step.
(5) Maltodextrin <=> 1-alpha-D-[(1->4)-alpha-D-Glucosyl](n-1)-alpha-D-glucopyranoside. Reaction R01824. No gene is listed for this step.
(6) 1-alpha-D-[(1->4)-alpha-D-Glucosyl](n-1)-alpha-D-glucopyranoside <=> alpha,alpha-Trehalose. Reaction R11256. No gene is listed for this step.

[C10-C20 isoprenoid biosynthesis, bacteria (module M00364, partly present)]
(1) Dimethylallyl diphosphate + Isopentenyl diphosphate <=> Geranyl diphosphate. Dimethylallyl diphosphate + Isopentenyl diphosphate <=> Diphosphate + Geranyl diphosphate (R01658, EC 2.5.1.1). Catalysed by farnesyl diphosphate synthase: HQ393_02510.
(2) Geranyl diphosphate + Isopentenyl diphosphate <=> trans,trans-Farnesyl diphosphate. Geranyl diphosphate + Isopentenyl diphosphate <=> Diphosphate + trans,trans-Farnesyl diphosphate (R02003, EC 2.5.1.10). Catalysed by farnesyl diphosphate synthase: HQ393_02510.
(3) trans,trans-Farnesyl diphosphate + Isopentenyl diphosphate <=> Geranylgeranyl diphosphate. Reaction R02061. No gene is listed for this step.

[Further reactions]
  3-Oxo-OPC8-CoA <=> OPC6-CoA. OPC6-CoA + Acetyl-CoA <=> CoA + 3-Oxo-OPC8-CoA (R07891, EC 2.3.1.16). Catalysed by acetyl-CoA acyltransferase: HQ393_06115.
  3-Oxo-OPC6-CoA <=> OPC4-CoA. OPC4-CoA + Acetyl-CoA <=> CoA + 3-Oxo-OPC6-CoA (R07895, EC 2.3.1.16). Catalysed by acetyl-CoA acyltransferase: HQ393_06115.
  3-Oxo-OPC4-CoA <=> (+)-7-Isojasmonic acid CoA. (+)-7-Isojasmonic acid CoA + Acetyl-CoA <=> CoA + 3-Oxo-OPC4-CoA (R07899, EC 2.3.1.16). Catalysed by acetyl-CoA acyltransferase: HQ393_06115.
  Geranylgeranyl diphosphate <=> Prephytoene diphosphate. 2 Geranylgeranyl diphosphate <=> Diphosphate + Prephytoene diphosphate (R02065, EC 2.5.1.32). Catalysed by 15-cis-phytoene synthase: hpnD (HQ393_00380).
  Prephytoene diphosphate <=> 15-cis-Phytoene. Prephytoene diphosphate <=> Diphosphate + 15-cis-Phytoene (R04218, EC 2.5.1.32). Catalysed by 15-cis-phytoene synthase: hpnD.
  Acetyl-CoA <=> Acetoacetyl-CoA. 2 Acetyl-CoA <=> CoA + Acetoacetyl-CoA (R00238, EC 2.3.1.16, 2.3.1.9). Catalysed by acetyl-CoA C-acetyltransferase: HQ393_05910; acetyl-CoA acyltransferase: HQ393_06115.
  trans-Anhydromevalonate 5-phosphate <=> Isopentenyl phosphate. trans-Anhydromevalonate 5-phosphate <=> Isopentenyl phosphate + CO2 (R12895, EC 4.1.1.126). Catalysed by flavin prenyltransferase: HQ393_01620.
  (5S,6S)-6-Amino-5-hydroxycyclohexa-1,3-diene-1-carboxylate <=> (1R,6S)-6-Amino-5-oxocyclohex-2-ene-1-carboxylate (R09707, EC 5.3.3.17). Catalysed by trans-2,3-dihydro-3-hydroxyanthranilate isomerase: HQ393_08190, HQ393_09855, HQ393_17400.
  2-Phosphoglycolate <=> Glycolate. 2-Phosphoglycolate + H2O <=> Glycolate + Orthophosphate (R01334, EC 3.1.3.18). Catalysed by phosphoglycolate phosphatase: HQ393_06345, HQ393_13475, HQ393_16780.
